Secondary transporters in an organism or community that the file does not name
Subsystem of SRR9275259.asm1 (Gibbons-Lab/2021_microbiome_course_data), a genome-scale metabolic model of an organism or community that the file does not name. It holds 5 reactions and 4 genes.
The model file names no subsystems; reactions are grouped by the subsystem or pathway that their identifiers have in BiGG, VMH, KEGG or MetaCyc, so a group may be only a fragment of its pathway.

- Beta D-Galactose [extracellular space] + H+ [extracellular space] => Beta D-Galactose [cytosol] + H+ [cytosol]. GALt2_3, no gene assigned.
- H+ [extracellular space] + L-Malate [cytosol] => H+ [cytosol] + L-Malate [extracellular space]. MALt3r, encoded by k141_864_24.
- H+ [extracellular space] + D-Sorbitol [extracellular space] => H+ [cytosol] + D-Sorbitol [cytosol]. D sorbitol transport in via proton symport, encoded by k141_1527_102.
- Uracil [extracellular space] + Xanthine [extracellular space] => Uracil [cytosol] + Xanthine [cytosol]. XANt3, encoded by k141_183_45.
- L-Aspartate [extracellular space] + Sodium [extracellular space] => L-Aspartate [cytosol] + Sodium [cytosol]. Major Facilitator(MFS) TCDB:2.A.18.6.3, encoded by k141_1612_2.

Genes: k141_864_24, k141_1527_102, k141_183_45, k141_1612_2